Organism: Mus musculus
Category: Metabolite Pathway / Metabolic
Propagated by homology from PW020789

Summary
A triglyceride (TG, triacylglycerol, TAG, or triacylglyceride) is an ester derived from glycerol and three fatty acids. Triglycerides are the main constituents of body fat in humans and other animals, as well as vegetable fat. They are also present in the blood to enable the bidirectional transference of adipose fat and blood glucose from the liver, and are a major component of human skin oils. (Wikipedia) De novo biosynthesis of triglycerides is also known as the phosphatidic acid pathway, and it is mainly associated with the liver and adipose tissue. All membrane-localized enzymes are coloured dark green in the image. First, dihydroxyacetone phosphate (or glycerone phosphate) from glycolysis is used by the cytosolic enzyme glycerol-3-phosphate dehydrogenase [NAD(+)] to synthesize sn-glycerol 3-phosphate. Second, the mitochondrial outer membrane enzyme glycerol-3-phosphate acyltransferase esterifies an acyl-group to the sn-1 position of sn-glycerol 3-phosphate to form 1-acyl-sn-glycerol 3-phosphate (lysophosphatidic acid or LPA). The next three steps are localized to the endoplasmic reticulum membrane. The enzyme 1-acyl-sn-glycerol-3-phosphate acyltransferase converts LPA into phosphatidic acid (1,2-diacyl-sn-glycerol 3-phosphate) by esterifying an acyl-group to the sn-2 position of the glycerol backbone. Next, magnesium-dependent phosphatidate phosphatase catalyzes the conversion of phosphatidic acid into diacylglycerol. Last, the enzyme diacylglycerol O-acyltransferase synthesizes triacylglycerol from diacylglycerol and a fatty acyl-CoA.

Proteins
Glycerol-3-phosphate dehydrogenase [NAD(+)], cytoplasmic (Gpd1, P13707); Glycerol-3-phosphate dehydrogenase [NAD(+)], cytoplasmic (Gpd1, Q5DTS5); Glycerol-3-phosphate acyltransferase; 1-acyl-sn-glycerol-3-phosphate acyltransferase

Genes in the diagram
Gpam, Agpat1, Lpin1, Dgat1

Metabolites
Adrenoyl-CoA; Coenzyme A; DG(22:0/22:4(7Z,10Z,13Z,16Z)/0:0); Dihydroxyacetone phosphate; Docosanoyl-CoA; Eicosatetraenoyl-CoA; Glycerol 3-phosphate; Hydrogen Ion; LysoPA(22:0/0:0); NAD; NADH; PA(22:0/22:4(7Z,10Z,13Z,16Z)); Phosphate; TG(22:0/22:4(7Z,10Z,13Z,16Z)/20:4(8Z,11Z,14Z,17Z)); Water

Reactions among these elements
1. Dihydroxyacetone phosphate + NADH => Glycerol 3-phosphate + NAD; catalyst: Glycerol-3-phosphate dehydrogenase [NAD(+)], cytoplasmic (Gpd1)
2. Docosanoyl-CoA + Glycerol 3-phosphate => Coenzyme A + LysoPA(22:0/0:0); catalyst: Glycerol-3-phosphate acyltransferase (Gpam)
3. LysoPA(22:0/0:0) + Adrenoyl-CoA => Coenzyme A + PA(22:0/22:4(7Z,10Z,13Z,16Z)); catalyst: 1-Acyl-sn-glycerol-3-phosphate acyltransferase (Agpat2)
4. PA(22:0/22:4(7Z,10Z,13Z,16Z)) + Water => DG(22:0/22:4(7Z,10Z,13Z,16Z)/0:0) + Phosphate; catalyst: Phosphatidate phosphatase (Lpin1)
5. DG(22:0/22:4(7Z,10Z,13Z,16Z)/0:0) + Eicosatetraenoyl-CoA => TG(22:0/22:4(7Z,10Z,13Z,16Z)/20:4(8Z,11Z,14Z,17Z)) + Coenzyme A; catalyst: Diacylglycerol O-acyltransferase

References
PMID 3027100, PMID 3755721, PMID 3015943, PMID 1721057, PMID 16682971, PMID 16141072, PMID 9299423, PMID 14656967, PMID 15367102, PMID 11792863, PMID 11138012, PMID 9789033

Pathway: De Novo Triacylglycerol Biosynthesis TG(22:0/22:4(7Z,10Z,13Z,16Z)/20:4(8Z,11Z,14Z,17Z)) (SMP0134285, PW135953)